Nucleotide Salvage Pathway in Escherichia coli str. K-12 substr. MG1655
Subsystem of THZPSN3 (BioSystemsUM/BioISO), a genome-scale metabolic model of Escherichia coli str. K-12 substr. MG1655. It holds 140 reactions and 78 genes.

1. 2',3'-cyclic-nucleotide phosphodiesterase (UMP) (periplasm) (23PDE2pp), EC 3.1.4.16
   2',3'-Cyclic UMP + H2O → 3'-UMP + H+  (periplasm)
   Genes: cpdB

2. 3'-nucleotidase (UMP) (periplasm) (3NTD2pp), EC 3.1.3.6
   3'-UMP + H2O → Phosphate + Uridine  (periplasm)
   Genes: cpdB

3. 2',3'-cyclic-nucleotide phosphodiesterase (CMP) (periplasm) (23PDE4pp), EC 3.1.4.16
   2',3'-Cyclic CMP + H2O → 3'-cmp + H+  (periplasm)
   Genes: cpdB

4. 3'-nucleotidase (CMP) (periplasm) (3NTD4pp), EC 3.1.3.6
   3'-cmp + H2O → Cytidine + Phosphate  (periplasm)
   Genes: cpdB

5. 2',3'-cyclic-nucleotide phosphodiesterase (AMP) (periplasm) (23PDE7pp), EC 3.1.4.16
   2',3'-Cyclic AMP + H2O → 3'-AMP + H+  (periplasm)
   Genes: cpdB

6. 3'-nucleotidase (AMP) (periplasm) (3NTD7pp), EC 3.1.3.6
   3'-AMP + H2O → Adenosine + Phosphate  (periplasm)
   Genes: cpdB

7. 2',3'-cyclic-nucleotide phosphodiesterase (GMP) (periplasm) (23PDE9pp), EC 3.1.4.16
   2',3'-Cyclic GMP + H2O → 3'-GMP + H+  (periplasm)
   Genes: cpdB

8. 3'-nucleotidase (GMP) (periplasm) (3NTD9pp), EC 3.1.3.6
   3'-GMP + H2O → Guanosine + Phosphate  (periplasm)
   Genes: cpdB

9. adenylate kinase (ADK1), EC 2.7.4.3
   AMP + ATP ⇌ 2 ADP  (cytoplasm)
   Genes: adk

10. adentylate kinase (GTP) (ADK3), EC 2.7.4.10, 2.7.4.4
   AMP + GTP ⇌ ADP + GDP  (cytoplasm)
   Genes: adk

11. adenylate cyclase (ADNCYC), EC 4.6.1.1
   ATP → cAMP + Diphosphate  (cytoplasm)
   Genes: cyaA

12. 3',5'-cyclic-nucleotide phosphodiesterase (PDE1), EC 3.1.4.17
   cAMP + H2O → AMP + H+  (cytoplasm)
   Genes: dosP

13. ADPribose diphosphatase (ADPRDP), EC 3.6.1.13
   ADPribose + H2O → AMP + 2 H+ + alpha-D-Ribose 5-phosphate  (cytoplasm)
   Genes: nudE or nudF

14. AMP nucleosidase (AMPN), EC 3.2.2.4
   AMP + H2O → Adenine + alpha-D-Ribose 5-phosphate  (cytoplasm)
   Genes: amn

15. adenine deaminase (ADD), EC 3.5.4.2
   Adenine + H+ + H2O → Hypoxanthine + Ammonium  (cytoplasm)
   Genes: adeD

16. hypoxanthine dehydrogenase (HXAND), EC 1.17.1.4
   H2O + Hypoxanthine + NAD+ → H+ + NADH + Xanthine  (cytoplasm)
   Genes: xdhA and xdhB and xdhC

17. purine-nucleoside phosphorylase (Xanthosine) (PUNP7), EC 2.4.2.1
   Phosphate + Xanthosine ⇌ alpha-D-Ribose 1-phosphate + Xanthine  (cytoplasm)
   Genes: xapA

18. purine-nucleoside phosphorylase (Adenosine) (PUNP1), EC 2.4.2.1
   Adenosine + Phosphate ⇌ Adenine + alpha-D-Ribose 1-phosphate  (cytoplasm)
   Genes: deoD

19. adenine phosphoribosyltransferase (ADPT), EC 2.4.2.7
   Adenine + 5-Phospho-alpha-D-ribose 1-diphosphate → AMP + Diphosphate  (cytoplasm)
   Genes: apt

20. purine-nucleoside phosphorylase (Deoxyadenosine) (PUNP2), EC 2.4.2.1
   Deoxyadenosine + Phosphate ⇌ 2-Deoxy-D-ribose 1-phosphate + Adenine  (cytoplasm)
   Genes: deoD

21. deoxyuridine phosphorylase (DURIPP), EC 2.4.2.1, 2.4.2.2, 2.4.2.3
   Deoxyuridine + Phosphate ⇌ 2-Deoxy-D-ribose 1-phosphate + Uracil  (cytoplasm)
   Genes: deoA or deoD

22. purine-nucleoside phosphorylase (Deoxyguanosine) (PUNP4), EC 2.4.2.1
   Deoxyguanosine + Phosphate ⇌ 2-Deoxy-D-ribose 1-phosphate + Guanine  (cytoplasm)
   Genes: xapA or deoD

23. purine-nucleoside phosphorylase (Deoxyinosine) (PUNP6), EC 2.4.2.1
   Deoxyinosine + Phosphate ⇌ 2-Deoxy-D-ribose 1-phosphate + Hypoxanthine  (cytoplasm)
   Genes: xapA or deoD

24. thymidine phosphorylase (TMDPP), EC 2.4.2.4
   Phosphate + Thymidine ⇌ 2-Deoxy-D-ribose 1-phosphate + Thymine  (cytoplasm)
   Genes: deoA

25. hypoxanthine phosphoribosyltransferase (Hypoxanthine) (HXPRT), EC 2.4.2.8
   Hypoxanthine + 5-Phospho-alpha-D-ribose 1-diphosphate → IMP + Diphosphate  (cytoplasm)
   Genes: gpt or hpt

26. 5'-nucleotidase (IMP) (NTD11), EC 3.1.3.5
   H2O + IMP → Inosine + Phosphate  (cytoplasm)
   Genes: umpG

27. Inosine hydrolase (INSH), EC 3.2.2.8
   H2O + Inosine → Hypoxanthine + D-Ribose  (cytoplasm)
   Genes: rihC

28. purine-nucleoside phosphorylase (Inosine) (PUNP5), EC 2.4.2.1
   Inosine + Phosphate ⇌ Hypoxanthine + alpha-D-Ribose 1-phosphate  (cytoplasm)
   Genes: xapA or deoD

29. purine-nucleoside phosphorylase (Guanosine) (PUNP3), EC 2.4.2.1
   Guanosine + Phosphate ⇌ Guanine + alpha-D-Ribose 1-phosphate  (cytoplasm)
   Genes: xapA or deoD

30. guanine deaminase (GUAD), EC 3.5.4.3
   Guanine + H+ + H2O → Ammonium + Xanthine  (cytoplasm)
   Genes: guaD

31. xanthine dehydrogenase (XAND), EC 1.1.1.204
   H2O + NAD+ + Xanthine → H+ + NADH + Urate  (cytoplasm)
   Genes: xdhA and xdhB and xdhC

32. xanthine phosphoribosyltransferase (XPPT), EC 2.4.2.22
   5-Phospho-alpha-D-ribose 1-diphosphate + Xanthine → Diphosphate + Xanthosine 5'-phosphate  (cytoplasm)
   Genes: gpt

33. 5'-nucleotidase (XMP) (NTD10), EC 3.1.3.5
   H2O + Xanthosine 5'-phosphate → Phosphate + Xanthosine  (cytoplasm)
   Genes: umpG

34. Xanthosine hydrolase (XTSNH), EC 3.2.2.8
   H2O + Xanthosine → D-Ribose + Xanthine  (cytoplasm)
   Genes: rihC

35. guanine phosphoribosyltransferase (GUAPRT), EC 2.4.2.8
   Guanine + 5-Phospho-alpha-D-ribose 1-diphosphate → GMP + Diphosphate  (cytoplasm)
   Genes: gpt or hpt

36. guanylate kinase (GMP:ATP) (GK1), EC 2.7.4.8
   ATP + GMP ⇌ ADP + GDP  (cytoplasm)
   Genes: gmk

37. 5'-nucleotidase (GMP) (NTD9), EC 3.1.3.5
   GMP + H2O → Guanosine + Phosphate  (cytoplasm)
   Genes: umpG

38. guanosine kinase (GSNK), EC 2.7.1.73
   ATP + Guanosine → ADP + GMP + H+  (cytoplasm)
   Genes: gsk

39. pyrimidine-nucleoside phosphorylase (uracil) (PYNP2r), EC 2.4.2.2
   Phosphate + Uridine ⇌ alpha-D-Ribose 1-phosphate + Uracil  (cytoplasm)
   Genes: udp

40. dihydrouracil dehydrogenase (NAD) (DURADx), EC 1.3.1.1
   5,6-dihydrouracil + NAD+ ⇌ H+ + NADH + Uracil  (cytoplasm)
   Genes: preA and preT

41. pyrimidine oxygenase (PYROX)
   H+ + NADH + O2 + Uracil → NAD+ + Ureidoacrylate peracid  (cytoplasm)
   Genes: rutA and rutF

42. peroxyureidoacrylate hydrolase (URACPAH), EC 3.5.1.110
   H2O + Ureidoacrylate peracid → Carbamate + H+ + Peroxyaminoacrylate  (cytoplasm)
   Genes: rutB

43. carbamate deaminase (CBMD), EC 3.5.1.110, 4.2.1.104
   Carbamate + 2 H+ → CO2 + Ammonium  (cytoplasm)
   Genes: none (spontaneous)

44. peroxyaminoacrylate reductase (POAACR)
   NADH + Peroxyaminoacrylate → 3-Aminoacrylate + H2O + NAD+  (cytoplasm)
   Genes: rutC

45. 3-aminoacrylate hydrolase (3AMACHYD), EC 3.5.1.-
   3-Aminoacrylate + H+ + H2O → Malonate semialdehyde + Ammonium  (cytoplasm)
   Genes: rutD

46. malonic semialdehyde reductase (MSAR), EC 1.1.1.-, 1.1.1.298
   H+ + Malonate semialdehyde + NADPH → 3-Hydroxypropanoate + NADP+  (cytoplasm)
   Genes: rutE or ydfG

47. uracil phosphoribosyltransferase (UPPRT), EC 2.4.2.9
   5-Phospho-alpha-D-ribose 1-diphosphate + Uracil → Diphosphate + UMP  (cytoplasm)
   Genes: upp

48. 5'-nucleotidase (UMP) (NTD2), EC 3.1.3.5
   H2O + UMP → Phosphate + Uridine  (cytoplasm)
   Genes: umpG or yjjG

49. uridine kinase (GTP:Uridine) (URIK2), EC 2.7.1.48
   GTP + Uridine → GDP + H+ + UMP  (cytoplasm)
   Genes: udk

50. UMP kinase (UMPK), EC 2.7.4.14
   ATP + UMP ⇌ ADP + UDP  (cytoplasm)
   Genes: cmk or pyrH

51. insosine kinase (INSK), EC 2.7.1.73
   ATP + Inosine → ADP + H+ + IMP  (cytoplasm)
   Genes: gsk

52. Ap4A synthetase (AP4AS), EC 2.7.7
   2 ATP + H+ → P1,P4-Bis(5'-adenosyl) tetraphosphate + Diphosphate  (cytoplasm)
   Genes: lysU

53. Ap4A hydrolase (AP4AH), EC 3.6.1.41
   P1,P4-Bis(5'-adenosyl) tetraphosphate + H2O → 2 ADP + 2 H+  (cytoplasm)
   Genes: apaH

54. Ap5A hydrolase (AP5AH), EC 3.6.1.61
   P1,P5-Bis(5'-adenosyl) pentaphosphate + H2O → ADP + ATP + 2 H+  (cytoplasm)
   Genes: apaH

55. ATP amine hydrolysis (spontaneous) (ATPHs), EC 3.5.4.17, 3.5.4.18
   ATP + H+ + H2O → ITP + Ammonium  (cytoplasm)
   Genes: none (spontaneous)

56. adentylate kinase (ITP) (ADK4)
   AMP + ITP ⇌ ADP + IDP  (cytoplasm)
   Genes: adk

57. nucleoside-triphosphatase (ITP) (NTP10), EC 3.6.1.15
   H2O + ITP → H+ + IDP + Phosphate  (cytoplasm)
   Genes: rsgA or yjjX

58. Nucleoside triphosphate pyrophosphorylase (itp) (NTPP9), EC 3.6.1.19
   H2O + ITP → H+ + IMP + Diphosphate  (cytoplasm)
   Genes: rdgB

59. CMP nucleosidase (CMPN), EC 3.2.2.10
   CMP + H2O → Cytosine + alpha-D-Ribose 5-phosphate  (cytoplasm)

60. Cytosine deaminase (CSND), EC 3.5.4.1
   Cytosine + H+ + H2O → Ammonium + Uracil  (cytoplasm)
   Genes: codA

61. cytidylate kinase (CMP) (CYTK1), EC 2.7.4.14
   ATP + CMP ⇌ ADP + CDP  (cytoplasm)
   Genes: cmk

62. nucleoside-diphosphate kinase (ATP:CDP) (NDPK3), EC 2.7.4.6
   ATP + CDP ⇌ ADP + CTP  (cytoplasm)
   Genes: ndk or adk

63. nucleoside-triphosphatase (CTP) (NTP5), EC 3.6.1.15
   CTP + H2O → CDP + H+ + Phosphate  (cytoplasm)
   Genes: rsgA

64. ribonucleoside-diphosphate reductase (CDP) (RNDR3), EC 1.17.4.1
   CDP + Reduced thioredoxin → dCDP + H2O + Oxidized thioredoxin  (cytoplasm)
   Genes: ((nrdA and nrdB) and trxA) or ((nrdA and nrdB) and trxC)

65. cytidylate kinase (dCMP) (CYTK2), EC 2.7.4.14
   ATP + dCMP ⇌ ADP + dCDP  (cytoplasm)
   Genes: cmk

66. nucleoside-diphosphate kinase (ATP:dCDP) (NDPK7), EC 2.7.4.6
   ATP + dCDP ⇌ ADP + dCTP  (cytoplasm)
   Genes: adk or ndk

67. dCTP deaminase (DCTPD), EC 3.5.4.13
   dCTP + H+ + H2O → dUTP + Ammonium  (cytoplasm)
   Genes: dcd

68. dUTP diphosphatase (DUTPDP), EC 3.6.1.23
   dUTP + H2O → dUMP + H+ + Diphosphate  (cytoplasm)
   Genes: dut or nudI

69. 5'-nucleotidase (dUMP) (NTD1), EC 3.1.3.5
   dUMP + H2O → Deoxyuridine + Phosphate  (cytoplasm)
   Genes: yfbR or umpG or yjjG

70. deoxyuridine kinase (ATP:Deoxyuridine) (DURIK1), EC 2.7.1.145, 2.7.1.21
   ATP + Deoxyuridine → ADP + dUMP + H+  (cytoplasm)
   Genes: tdk

71. thymidylate synthase (TMDS), EC 2.1.1.45
   dUMP + 5,10-Methylenetetrahydrofolate → 7,8-Dihydrofolate + dTMP  (cytoplasm)
   Genes: thyA

72. dTMP kinase (DTMPK), EC 2.7.4.9
   ATP + dTMP ⇌ ADP + dTDP  (cytoplasm)
   Genes: tmk

73. nucleoside-diphosphate kinase (ATP:dTDP) (NDPK4), EC 2.7.4.6
   ATP + dTDP ⇌ ADP + dTTP  (cytoplasm)
   Genes: adk or ndk

74. Nucleoside triphosphate pyrophosphorylase (dttp) (NTPP7), EC 3.6.1.19, 3.6.1.9
   dTTP + H2O → dTMP + H+ + Diphosphate  (cytoplasm)
   Genes: mazG or nudI

75. 5'-nucleotidase (dTMP) (NTD5), EC 3.1.3.5
   dTMP + H2O → Phosphate + Thymidine  (cytoplasm)
   Genes: yfbR or umpG or yjjG

76. thymidine kinase (ATP:thymidine) (TMDK1), EC 2.7.1.21
   ATP + Thymidine → ADP + dTMP + H+  (cytoplasm)
   Genes: tdk

77. nucleoside-diphosphate kinase (ATP:dUDP) (NDPK6), EC 2.7.4.6
   ATP + dUDP ⇌ ADP + dUTP  (cytoplasm)
   Genes: ndk or adk

78. Nucleoside triphosphate pyrophosphorylase (dctp) (NTPP3), EC 3.6.1.12, 3.6.1.65, 3.6.1.9
   dCTP + H2O → dCMP + H+ + Diphosphate  (cytoplasm)
   Genes: mazG or nudI or nudG

79. 5'-nucleotidase (dCMP) (NTD3), EC 3.1.3.5
   dCMP + H2O → Deoxycytidine + Phosphate  (cytoplasm)
   Genes: umpG or yfbR

80. deoxycytidine deaminase (DCYTD), EC 3.5.4.14
   Deoxycytidine + H+ + H2O → Deoxyuridine + Ammonium  (cytoplasm)
   Genes: cdd

81. ribonucleoside-diphosphate reductase (CDP) (glutaredoxin) (RNDR3b)
   CDP + glutaredoxin (reduced) → dCDP + glutaredoxin (oxidized) + H2O  (cytoplasm)
   Genes: (grxA and (nrdE and nrdF)) or (grxC and (nrdE and nrdF)) or (grxD and (nrdE and nrdF)) or (grxB and (nrdE and nrdF))

82. Nucleoside triphosphate pyrophosphorylase (ctp) (NTPP4), EC 3.6.1.65, 3.6.1.8, 3.6.1.9
   CTP + H2O → CMP + H+ + Diphosphate  (cytoplasm)
   Genes: nudG or mazG

83. ribonucleoside-triphosphate reductase (CTP) (flavodoxin) (RNTR3c2)
   CTP + 2 Flavodoxin reduced + 2 H+ → dCTP + 2 flavodoxin semi oxidized + H2O  (cytoplasm)
   Genes: (fldA and fpr and nrdD and nrdG) or (fldB and fpr and nrdD and nrdG) or (fldA and nrdD) or (fldB and nrdD)

84. Gp4G hydrolase (GP4GH)
   P1,P4-Bis(5'-guanosyl) tetraphosphate + H2O → 2 GDP + 2 H+  (cytoplasm)
   Genes: apaH

85. GTP amine hydrolysis (spontaneous) (GTPHs)
   GTP + H+ + H2O → Ammonium + XTP  (cytoplasm)
   Genes: none (spontaneous)

86. nucleoside-triphosphatase (XTP) (NTP12), EC 3.6.1.15
   H2O + XTP → H+ + Phosphate + XDP  (cytoplasm)
   Genes: yjjX

87. Nucleoside triphosphate pyrophosphorylase (xtp) (NTPP11), EC 3.6.1.19
   H2O + XTP → H+ + Diphosphate + Xanthosine 5'-phosphate  (cytoplasm)
   Genes: rdgB

88. guanylate cyclase (GUACYC), EC 4.6.1.2
   GTP → 3',5'-Cyclic GMP + Diphosphate  (cytoplasm)

89. 3',5'-cyclic-nucleotide phosphodiesterase (PDE4), EC 3.1.4.17
   3',5'-Cyclic GMP + H2O → GMP + H+  (cytoplasm)
   Genes: dosP

90. nucleoside-diphosphate kinase (ATP:GDP) (NDPK1), EC 2.7.4.6
   ATP + GDP ⇌ ADP + GTP  (cytoplasm)
   Genes: adk or ndk

91. nucleoside-diphosphate kinase (ATP:UDP) (NDPK2), EC 2.7.4.6
   ATP + UDP ⇌ ADP + UTP  (cytoplasm)
   Genes: adk or ndk

92. Nucleoside triphosphate pyrophosphorylase (utp) (NTPP8), EC 3.6.1.8, 3.6.1.9
   H2O + UTP → H+ + Diphosphate + UMP  (cytoplasm)
   Genes: mazG

93. ribonucleoside-triphosphate reductase (UTP) (flavodoxin) (RNTR4c2)
   2 Flavodoxin reduced + 2 H+ + UTP → dUTP + 2 flavodoxin semi oxidized + H2O  (cytoplasm)
   Genes: (fldA and fpr and nrdD and nrdG) or (fldB and fpr and nrdD and nrdG) or (fldA and nrdD) or (fldB and nrdD)

94. nicotinate-nucleotide adenylyltransferase (NNATr), EC 2.7.7.18
   ATP + H+ + Nicotinate D-ribonucleotide ⇌ Deamino-NAD+ + Diphosphate  (cytoplasm)
   Genes: nadD

95. 5'-nucleotidase (XMP) (NTD10pp), EC 3.1.3.5
   H2O + Xanthosine 5'-phosphate → Phosphate + Xanthosine  (periplasm)
   Genes: ushA or aphA

96. 5'-nucleotidase (IMP) (NTD11pp), EC 3.1.3.5
   H2O + IMP → Inosine + Phosphate  (periplasm)
   Genes: ushA or aphA

97. 5'-nucleotidase (dIMP) (periplasm) (NTD12pp), EC 3.1.3.5
   dIMP + H2O → Deoxyinosine + Phosphate  (periplasm)
   Genes: ushA or aphA

98. 5'-nucleotidase (dUMP) (NTD1pp), EC 3.1.3.5
   dUMP + H2O → Deoxyuridine + Phosphate  (periplasm)
   Genes: ushA or aphA

99. 5'-nucleotidase (UMP) (NTD2pp), EC 3.1.3.5
   H2O + UMP → Phosphate + Uridine  (periplasm)
   Genes: ushA or aphA

100. 5'-nucleotidase (dCMP) (NTD3pp), EC 3.1.3.5
   dCMP + H2O → Deoxycytidine + Phosphate  (periplasm)
   Genes: ushA or aphA

101. 5'-nucleotidase (CMP) (NTD4), EC 3.1.3.5
   CMP + H2O → Cytidine + Phosphate  (cytoplasm)
   Genes: umpG

102. cytidine deaminase (CYTD), EC 3.5.4.5
   Cytidine + H+ + H2O → Ammonium + Uridine  (cytoplasm)
   Genes: cdd

103. cytidine kinase (GTP) (CYTDK2), EC 2.7.1.213, 2.7.1.48
   Cytidine + GTP → CMP + GDP + H+  (cytoplasm)
   Genes: udk

104. 5'-nucleotidase (CMP) (NTD4pp), EC 3.1.3.5
   CMP + H2O → Cytidine + Phosphate  (periplasm)
   Genes: ushA or aphA

105. 5'-nucleotidase (dTMP) (NTD5pp), EC 3.1.3.5
   dTMP + H2O → Phosphate + Thymidine  (periplasm)
   Genes: ushA or aphA

106. 5'-nucleotidase (dAMP) (NTD6pp), EC 3.1.3.5
   dAMP + H2O → Deoxyadenosine + Phosphate  (periplasm)
   Genes: ushA or aphA

107. 5'-nucleotidase (AMP) (NTD7), EC 3.1.3.5
   AMP + H2O → Adenosine + Phosphate  (cytoplasm)
   Genes: umpG

108. Adenosine deaminase (ADA), EC 3.5.4.4
   Adenosine + H+ + H2O → Inosine + Ammonium  (cytoplasm)
   Genes: add

109. adenosine kinase (ADNK1), EC 2.7.1.20
   Adenosine + ATP → ADP + AMP + H+  (cytoplasm)
   Genes: adk

110. 5'-nucleotidase (AMP) (NTD7pp), EC 3.1.3.5
   AMP + H2O → Adenosine + Phosphate  (periplasm)
   Genes: ushA or aphA

111. 5'-nucleotidase (dGMP) (NTD8pp), EC 3.1.3.5
   dGMP + H2O → Deoxyguanosine + Phosphate  (periplasm)
   Genes: ushA or aphA

112. 5'-nucleotidase (GMP) (NTD9pp), EC 3.1.3.5
   GMP + H2O → Guanosine + Phosphate  (periplasm)
   Genes: ushA or aphA

113. nucleoside-triphosphatase (ATP) (NTP1), EC 3.6.1.15
   ATP + H2O → ADP + H+ + Phosphate  (cytoplasm)
   Genes: hscC or rsgA

114. nucleoside-triphosphatase (GTP) (NTP3), EC 3.6.1.15
   GTP + H2O → GDP + H+ + Phosphate  (cytoplasm)
   Genes: rsgA

115. nucleoside-triphosphatase (GTP) (periplasm) (NTP3pp), EC 3.6.1.15
   GTP + H2O → GDP + H+ + Phosphate  (periplasm)
   Genes: appA

116. Nucleoside triphosphate pyrophosphorylase (gtp) (NTPP2), EC 3.6.1.-, 3.6.1.8, 3.6.1.9
   GTP + H2O → GMP + H+ + Diphosphate  (cytoplasm)
   Genes: mutT or mazG

117. Nucleoside triphosphate pyrophosphorylase (atp) (NTPP6), EC 3.6.1.8, 3.6.1.9
   ATP + H2O → AMP + H+ + Diphosphate  (cytoplasm)
   Genes: mazG

118. Nucleoside triphosphate tripolyhydrolase (NTPTP2), EC 3.1.5.1
   GTP + H2O → Guanosine + Inorganic triphosphate  (cytoplasm)
   Genes: dgt

119. ribonucleoside-diphosphate reductase (ADP) (RNDR1), EC 1.17.4.1
   ADP + Reduced thioredoxin → dADP + H2O + Oxidized thioredoxin  (cytoplasm)
   Genes: ((nrdA and nrdB) and trxC) or ((nrdA and nrdB) and trxA)

120. deoxyadenylate kinase (DADK), EC 2.7.4.11
   ATP + dAMP ⇌ ADP + dADP  (cytoplasm)
   Genes: adk

121. nucleoside-diphosphate kinase (ATP:dADP) (NDPK8), EC 2.7.4.6
   ATP + dADP ⇌ ADP + dATP  (cytoplasm)
   Genes: adk or ndk

122. dATP amine hydrolysis (spontaneous) (DATPHs)
   dATP + H+ + H2O → dITP + Ammonium  (cytoplasm)
   Genes: none (spontaneous)

123. nucleoside-triphosphatase (dITP) (NTP11), EC 3.6.1.15
   dITP + H2O → dIDP + H+ + Phosphate  (cytoplasm)
   Genes: yjjX

124. Nucleoside triphosphate pyrophosphorylase (ditp) (NTPP10), EC 3.6.1.19
   dITP + H2O → dIMP + H+ + Diphosphate  (cytoplasm)
   Genes: rdgB

125. 5'-nucleotidase (dIMP) (NTD12), EC 3.1.3.5
   dIMP + H2O → Deoxyinosine + Phosphate  (cytoplasm)
   Genes: yfbR or umpG

126. Nucleoside triphosphate pyrophosphorylase (datp) (NTPP5), EC 3.6.1.19, 3.6.1.9
   dATP + H2O → dAMP + H+ + Diphosphate  (cytoplasm)
   Genes: mazG or nudB

127. 5'-nucleotidase (dAMP) (NTD6), EC 3.1.3.5
   dAMP + H2O → Deoxyadenosine + Phosphate  (cytoplasm)
   Genes: yfbR or umpG

128. Deoxyadenosine deaminase (DADA), EC 3.5.4.4
   Deoxyadenosine + H+ + H2O → Deoxyinosine + Ammonium  (cytoplasm)
   Genes: add

129. ribonucleoside-diphosphate reductase (ADP) (glutaredoxin) (RNDR1b)
   ADP + glutaredoxin (reduced) → dADP + glutaredoxin (oxidized) + H2O  (cytoplasm)
   Genes: (grxB and (nrdE and nrdF)) or (grxC and (nrdE and nrdF)) or (grxD and (nrdE and nrdF)) or (grxA and (nrdE and nrdF))

130. ribonucleoside-diphosphate reductase (GDP) (RNDR2), EC 1.17.4.1
   GDP + Reduced thioredoxin → dGDP + H2O + Oxidized thioredoxin  (cytoplasm)
   Genes: ((nrdA and nrdB) and trxA) or ((nrdA and nrdB) and trxC)

131. deoxyguanylate kinase (dGMP:ATP) (DGK1), EC 2.7.4.8
   ATP + dGMP ⇌ ADP + dGDP  (cytoplasm)
   Genes: gmk

132. nucleoside-diphosphate kinase (ATP:dGDP) (NDPK5), EC 2.7.4.6
   ATP + dGDP ⇌ ADP + dGTP  (cytoplasm)
   Genes: adk or ndk

133. Nucleoside triphosphate pyrophosphorylase (dgtp) (NTPP1), EC 3.6.1.-, 3.6.1.19, 3.6.1.9
   dGTP + H2O → dGMP + H+ + Diphosphate  (cytoplasm)
   Genes: mutT or mazG

134. 5'-nucleotidase (dGMP) (NTD8), EC 3.1.3.5
   dGMP + H2O → Deoxyguanosine + Phosphate  (cytoplasm)
   Genes: yfbR or umpG

135. Nucleoside triphosphate tripolyhydrolase (NTPTP1), EC 3.1.5.1
   dGTP + H2O → Deoxyguanosine + Inorganic triphosphate  (cytoplasm)
   Genes: dgt

136. ribonucleoside-diphosphate reductase (GDP) (glutaredoxin) (RNDR2b)
   GDP + glutaredoxin (reduced) → dGDP + glutaredoxin (oxidized) + H2O  (cytoplasm)
   Genes: (grxA and (nrdE and nrdF)) or (grxC and (nrdE and nrdF)) or (grxB and (nrdE and nrdF)) or (grxD and (nrdE and nrdF))

137. ribonucleoside-diphosphate reductase (UDP) (RNDR4), EC 1.17.4.1
   Reduced thioredoxin + UDP → dUDP + H2O + Oxidized thioredoxin  (cytoplasm)
   Genes: ((nrdA and nrdB) and trxA) or ((nrdA and nrdB) and trxC)

138. ribonucleoside-diphosphate reductase (UDP) (glutaredoxin) (RNDR4b)
   glutaredoxin (reduced) + UDP → dUDP + glutaredoxin (oxidized) + H2O  (cytoplasm)
   Genes: (grxA and (nrdE and nrdF)) or (grxB and (nrdE and nrdF)) or (grxC and (nrdE and nrdF)) or (grxD and (nrdE and nrdF))

139. ribonucleoside-triphosphate reductase (ATP) (flavodoxin) (RNTR1c2)
   ATP + 2 Flavodoxin reduced + 2 H+ → dATP + 2 flavodoxin semi oxidized + H2O  (cytoplasm)
   Genes: (fldA and fpr and nrdD and nrdG) or (fldB and fpr and nrdD and nrdG) or (fldA and nrdD) or (fldB and nrdD)

140. ribonucleoside-triphosphate reductase (GTP) (flavodoxin) (RNTR2c2)
   2 Flavodoxin reduced + GTP + 2 H+ → dGTP + 2 flavodoxin semi oxidized + H2O  (cytoplasm)
   Genes: (fldA and fpr and nrdD and nrdG) or (fldB and fpr and nrdD and nrdG) or (fldA and nrdD) or (fldB and nrdD)